1496.6008 (emmamglass/ProbioticsAndWomensHealth): genome-scale metabolic model of Clostridioides difficile
File 1496.6008.sbml in the GitHub repository emmamglass/ProbioticsAndWomensHealth.

The model has 1137 reactions, 1211 metabolites and 1246 genes. Metabolites by compartment: cytosol 1163, extracellular 48.
The model file names no subsystems; reactions are grouped by the subsystem or pathway that their identifiers have in BiGG, VMH, KEGG or MetaCyc, so a group may be only a fragment of its pathway.

Subsystems (reactions, genes):
- Reactions with no subsystem: 92, 185
- Purine metabolism: 79, 110
- Pyrimidine metabolism: 62, 58
- Exchange and demand reactions: 49, 0
- Transport: 41, 0
- Porphyrin and chlorophyll metabolism: 40, 47
- Glycolysis / Gluconeogenesis: 33, 69
- Fatty acid biosynthesis: 33, 16
- Arginine and proline metabolism: 32, 51
- Cysteine and methionine metabolism: 27, 39
- Glycine, serine and threonine metabolism: 25, 35
- Alanine, aspartate and glutamate metabolism: 21, 40
- Nicotinate and nicotinamide metabolism: 19, 21
- Fructose and mannose metabolism: 19, 73
- Amino sugar and nucleotide sugar metabolism: 17, 25
- Phenylalanine, tyrosine and tryptophan biosynthesis: 17, 22
- One carbon pool by folate: 17, 12
- Pentose phosphate pathway: 16, 32
- Starch and sucrose metabolism: 16, 33
- Valine, leucine and isoleucine biosynthesis: 16, 8
- Ubiquinone and other terpenoid-quinone biosynthesis: 15, 27
- Methane metabolism: 15, 29
- Galactose metabolism: 14, 42
- Glycerophospholipid metabolism: 13, 21
- Pantothenate and CoA biosynthesis: 13, 13
- Histidine metabolism: 13, 21
- Folate biosynthesis: 13, 18
- Lysine biosynthesis: 12, 35
- Terpenoid backbone biosynthesis: 12, 14
- Phenylalanine metabolism: 11, 34
- Biosynthesis of unsaturated fatty acids: 11, 5
- Vitamin B6 metabolism: 10, 5
- Tryptophan metabolism: 10, 11
- Riboflavin metabolism: 10, 15
- Pyruvate metabolism: 10, 27
- Glyoxylate and dicarboxylate metabolism: 9, 18
- Propanoate metabolism: 9, 17
- Thiamine metabolism: 9, 16
- Pentose and glucuronate interconversions: 8, 16
- Selenocompound metabolism: 8, 26
- Butanoate metabolism: 8, 19
- Fatty Acid Degradation: 8, 17
- Drug metabolism - other enzymes: 8, 13
- Glutathione metabolism: 8, 8
- Nitrogen metabolism: 7, 17
- Valine, leucine and isoleucine degradation: 7, 3
- Chloroalkane and chloroalkene degradation: 7, 8
- Glycerolipid metabolism: 7, 13
- Chlorocyclohexane and chlorobenzene degradation: 7, 4
- Peptidoglycan biosynthesis: 6, 10
- Streptomycin biosynthesis: 6, 16
- Citrate cycle (TCA cycle): 6, 7
- Toluene degradation: 6, 4
- Glucosinolate biosynthesis: 6, 1
- Sulfur metabolism: 5, 7
- Cyanoamino acid metabolism: 5, 5
- Ascorbate and aldarate metabolism: 5, 13
- Benzoate degradation: 5, 10
- Aminobenzoate degradation: 4, 8
- Lipopolysaccharide biosynthesis: 4, 4
- D-Glutamine and D-glutamate metabolism: 4, 5
- Lysine degradation: 4, 4
- beta-Alanine metabolism: 4, 4
- Sphingolipid metabolism: 4, 4
- Phenylpropanoid biosynthesis: 4, 4
- D-Arginine and D-ornithine metabolism: 4, 4
- Carbon fixation pathways in prokaryotes: 3, 3
- Styrene degradation: 3, 6
- Drug metabolism - cytochrome P450: 3, 2
- Limonene and pinene degradation: 3, 4
- Biotin metabolism: 3, 4
- Monoterpenoid biosynthesis: 3, 1
- D-Alanine metabolism: 3, 6
- fatty acid beta-oxidation II (peroxisome): 3, 6
- Taurine and hypotaurine metabolism: 3, 5
- Fluorobenzoate degradation: 3, 3
- Lipoic acid metabolism: 3, 4
- Tyrosine metabolism: 2, 7
- Synthesis and degradation of ketone bodies: 2, 2
- Carbon fixation in photosynthetic organisms: 2, 8
- Inositol phosphate metabolism: 2, 3
- molybdenum cofactor biosynthesis: 2, 8
- Naphthalene degradation: 2, 5
- Fatty acid elongation: 2, 5
- Caprolactam degradation: 2, 4
- Butirosin and neomycin biosynthesis: 2, 3
- dTDP-3-acetamido-alpha-D-fucose biosynthesis: 2, 2
- Arachidonic acid metabolism: 2, 1
- Phosphonate and phosphinate metabolism: 2, 2
- S-methyl-5'-thioadenosine degradation III: 1, 5
- Biosynthesis of 12-, 14- and 16-membered macrolides: 1, 1
- Biosynthesis of ansamycins: 1, 6
- N-Glycan biosynthesis: 1, 2
- vancomycin resistance I: 1, 1
- Biosynthesis of siderophore group nonribosomal peptides: 1, 1
- pyruvate fermentation to acetate and lactate I: 1, 5
- Metabolism of xenobiotics by cytochrome P450: 1, 2
- Retinol metabolism: 1, 2
- superpathway of cytosolic glycolysis (plants), pyruvate dehydrogenase and TCA cycle: 1, 2
- Tropane, piperidine and pyridine alkaloid biosynthesis: 1, 2
- Steroid hormone biosynthesis: 1, 1
- glycerol degradation V: 1, 3
- acetyl-CoA fermentation to butanoate II: 1, 1
- superpathway of seleno-compound metabolism: 1, 3
- superpathway of (Kdo)2-lipid A biosynthesis: 1, 4
- Biosynthesis of vancomycin group antibiotics: 1, 2
- trehalose degradation I (low osmolarity): 1, 5
- Ether lipid metabolism: 1, 1
- cyanate degradation: 1, 2
- Aminoacyl-tRNA biosynthesis: 1, 1
- citrate lyase activation: 1, 1
- Xylene degradation: 1, 1
- C5-Branched dibasic acid metabolism: 1, 1
- Geraniol degradation: 1, 1
- nylon-6 oligomer degradation: 1, 1
- Carotenoid biosynthesis: 1, 1
- Steroid degradation: 1, 1
- enterobacterial common antigen biosynthesis: 1, 1
- lactose degradation II: 1, 1
- L-methionine biosynthesis IV (archaea): 1, 0
- L-lysine biosynthesis I: 1, 0
- iron reduction and absorption: 1, 0
- 1,3-propanediol biosynthesis (engineered): 1, 0
- assimilatory sulfate reduction II: 1, 0

Biomass reaction Biomass Reaction: 0.4 Protein biosynthesis + 0.15 RNA transcription + 0.05 DNA replication + 0.05 Lipid + 0.2 Cofactor Pool + 20 H2O + 20 ATP => Biomass + 20 ADP + 20 Phosphate